Fatty acid biosynthesis in Pseudomonas aeruginosa
Subsystem of Pseudomonas_aeruginosa_T63266_SEED_model (liaochen1988/Source_code_for_Pseudomonas_Metabolomics_Paper), a genome-scale metabolic model of Pseudomonas aeruginosa. It holds 23 reactions and 17 genes.
The model file names no subsystems; reactions are grouped by the subsystem or pathway that their identifiers have in BiGG, VMH, KEGG or MetaCyc, so a group may be only a fragment of its pathway.

1. Dodecanoyl acyl carrier protein malonyl CoA C acyltransferasedecarboxylating oxoacyl and enoyl reducing, EC 1.3.1.9, 2.3.1.86
   NADH + 2 H+ + (2E)-Dodecenoyl-[acp] → NAD + Dodecanoyl-ACP  (cytosol_0)
   Genes: fig|287.6635.peg.3451

2. dodecanoyl acyl carrier protein malonyl acyl carrier protein C acyltransferase decarboxylating, EC 2.3.1.179, 2.3.1.180, 2.3.1.41
   Dodecanoyl-ACP + Malonyl-acyl-carrierprotein- → CO2 + 3-oxotetradecanoyl-acp + ACP  (cytosol_0)
   Genes: (fig|287.6635.peg.1663 and (fig|287.6635.peg.3892 or fig|287.6635.peg.2049)) or fig|287.6635.peg.3661

3. Acyl carrier protein acetyltransferase
   CoA + H+ + hexadecanoyl-acp ⇌ Palmitoyl-CoA + ACP  (cytosol_0)
   Genes: fig|287.6635.peg.2045 or fig|287.6635.peg.221

4. Malonyl CoA acyl carrier protein S malonyltransferase, EC 2.3.1.39, 2.3.1.85, 2.3.1.86
   H+ + Malonyl-CoA + ACP ⇌ CoA + Malonyl-acyl-carrierprotein-  (cytosol_0)
   Genes: fig|287.6635.peg.2045 or fig|287.6635.peg.221

5. butyryl acyl carrier protein malonyl acyl carrier protein C acyltransferase decarboxylating, EC 2.3.1.179, 2.3.1.180, 2.3.1.41
   Butyryl-ACP + Malonyl-acyl-carrierprotein- → CO2 + 3-Oxohexanoyl-[acp] + ACP  (cytosol_0)
   Genes: (fig|287.6635.peg.1663 and (fig|287.6635.peg.3892 or fig|287.6635.peg.2049)) or fig|287.6635.peg.3661

6. fatty-acyl-ACP hydrolase, EC 3.1.2.-, 3.1.2.14
   H2O + Octanoyl-ACP ⇌ H+ + octanoate + ACP  (cytosol_0)
   Genes: fig|287.6635.peg.1379

7. acetyl-CoA:[acyl-carrier-protein] S-acetyltransferase, EC 2.3.1.179, 2.3.1.180, 2.3.1.38
   Acetyl-CoA + ACP ⇌ CoA + Acetyl-ACP  (cytosol_0)
   Genes: (fig|287.6635.peg.2049 or fig|287.6635.peg.3892) and fig|287.6635.peg.1663

8. Acyl acyl carrier protein malonyl acyl carrier protein C acyltransferase decarboxylating, EC 2.3.1.179, 2.3.1.180, 2.3.1.41
   Malonyl-acyl-carrierprotein- + Acetyl-ACP → CO2 + Acetoacetyl-ACP + ACP  (cytosol_0)
   Genes: (fig|287.6635.peg.1663 and (fig|287.6635.peg.3892 or fig|287.6635.peg.2049)) or fig|287.6635.peg.3661

9. fatty-acyl-ACP hydrolase, EC 3.1.2.-, 3.1.2.14
   H2O + Decanoyl-ACP ⇌ H+ + Decanoate + ACP  (cytosol_0)
   Genes: fig|287.6635.peg.1379

10. hexanoyl acyl carrier protein malonyl acyl carrier protein C acyltransferase decarboxylating, EC 2.3.1.179, 2.3.1.180, 2.3.1.41
   H+ + Hexanoyl-ACP + Malonyl-acyl-carrierprotein- → CO2 + 3-oxooctanoyl-acp + ACP  (cytosol_0)
   Genes: ((fig|287.6635.peg.2049 or fig|287.6635.peg.3892) and fig|287.6635.peg.1663) or fig|287.6635.peg.3661

11. Decanoyl acyl carrier protein malonyl acyl carrier protein C acyltransferase decarboxylating, EC 2.3.1.179, 2.3.1.180, 2.3.1.41
   Decanoyl-ACP + Malonyl-acyl-carrierprotein- → CO2 + 3-oxododecanoyl-acp + ACP  (cytosol_0)
   Genes: ((fig|287.6635.peg.2049 or fig|287.6635.peg.3892) and fig|287.6635.peg.1663) or fig|287.6635.peg.3661

12. Tetradecanoyl acyl carrier protein malonyl acyl carrier protein C acyltransferase decarboxylating, EC 2.3.1.179, 2.3.1.180, 2.3.1.41
   Myristoyl-ACP + Malonyl-acyl-carrierprotein- → CO2 + 3-oxohexadecanoyl-acp + ACP  (cytosol_0)
   Genes: ((fig|287.6635.peg.3892 or fig|287.6635.peg.2049) and fig|287.6635.peg.1663) or fig|287.6635.peg.3661

13. Octanoyl acyl carrier protein malonyl acyl carrier protein C acyltransferase decarboxylating, EC 2.3.1.179, 2.3.1.180, 2.3.1.41
   Octanoyl-ACP + Malonyl-acyl-carrierprotein- → CO2 + 3-oxodecanoyl-acp + ACP  (cytosol_0)
   Genes: (fig|287.6635.peg.1663 and (fig|287.6635.peg.3892 or fig|287.6635.peg.2049)) or fig|287.6635.peg.3661

14. Decanoyl acyl carrier protein malonyl CoA C acyltransferasedecarboxylating oxoacyl and enoyl reducing, EC 1.3.1.9, 2.3.1.86
   NADH + 2 H+ + (2E)-Decenoyl-[acp] → NAD + Decanoyl-ACP  (cytosol_0)
   Genes: fig|287.6635.peg.3451

15. Butyryl acyl carrier protein malonyl CoA C acyltransferasedecarboxylating oxoacyl and enoyl reducing, EC 1.3.1.9, 2.3.1.86
   NADH + 2 H+ + But-2-enoyl-[acyl-carrier protein] → NAD + Butyryl-ACP  (cytosol_0)
   Genes: fig|287.6635.peg.3451

16. rxn07579, EC 1.3.1.-, 1.3.1.9
   NADH + H+ + (2E)-Octadecenoyl-[acp] ⇌ NAD + Stearoyl-[acyl-carrier protein]  (cytosol_0)
   Genes: fig|287.6635.peg.3451

17. Octanoyl acyl carrier protein malonyl CoA C acyltransferasedecarboxylating oxoacyl and enoyl reducing, EC 1.3.1.9, 2.3.1.86
   NADH + H+ + (2E)-Octenoyl-[acp] → NAD + Octanoyl-ACP  (cytosol_0)
   Genes: fig|287.6635.peg.3451

18. Palmitate:CoA ligase (AMP-forming), EC 6.2.1.3
   ATP + CoA + Palmitate → PPi + AMP + H+ + Palmitoyl-CoA  (cytosol_0)
   Genes: (fig|287.6635.peg.4423 or fig|287.6635.peg.3653 or fig|287.6635.peg.1133 or fig|287.6635.peg.1702 or fig|287.6635.peg.1703) or fig|287.6635.peg.2612

19. Acetyl-CoA:carbon-dioxide ligase (ADP-forming), EC 6.4.1.2
   ATP + Acetyl-CoA + H2CO3 ⇌ ADP + Phosphate + H+ + Malonyl-CoA  (cytosol_0)
   Genes: (fig|287.6635.peg.530 or fig|287.6635.peg.3062) or fig|287.6635.peg.529

20. Hexadecanoyl acyl carrier protein malonyl CoA C acyltransferasedecarboxylating oxoacyl and enoyl reducing, EC 1.3.1.9, 2.3.1.86
   NADH + H+ + (2E)-Hexadecenoyl-[acp] → NAD + hexadecanoyl-acp  (cytosol_0)
   Genes: fig|287.6635.peg.3451

21. Tetradecanoyl acyl carrier protein malonyl CoA C acyltransferasedecarboxylating oxoacyl and enoyl reducing, EC 1.3.1.9, 2.3.1.86
   NAD + Myristoyl-ACP ⇌ NADH + 2 H+ + (2E)-Tetradecenoyl-[acp]  (cytosol_0)
   Genes: fig|287.6635.peg.3451

22. (3R)-3-Hydroxypalmitoyl-[acyl-carrier-protein] hydro-lyase, EC 2.3.1.85, 2.3.1.86, 4.2.1.59
   (2E)-Tetradecenoyl-[acp] + H2O → HMA  (cytosol_0)
   Genes: unknown gene

23. Hexanoyl acyl carrier protein malonyl CoA C acyltransferasedecarboxylating oxoacyl and enoyl reducing, EC 1.3.1.9, 2.3.1.86
   NADH + H+ + (2E)-Hexenoyl-[acp] → NAD + Hexanoyl-ACP  (cytosol_0)
   Genes: fig|287.6635.peg.3451

Genes: fig|287.6635.peg.1663, fig|287.6635.peg.3892, fig|287.6635.peg.2049, fig|287.6635.peg.3661, fig|287.6635.peg.3451, fig|287.6635.peg.2045, fig|287.6635.peg.221, fig|287.6635.peg.1379, fig|287.6635.peg.4423, fig|287.6635.peg.3653, fig|287.6635.peg.1133, fig|287.6635.peg.1702, fig|287.6635.peg.1703, fig|287.6635.peg.2612, fig|287.6635.peg.530, fig|287.6635.peg.3062, fig|287.6635.peg.529